Organism: Saccharomyces cerevisiae
Category: Metabolite Pathway / Metabolic

## Summary
The biosynthesis of cardiolipin (CL) begins in the endoplasmic reticulum. Glycerone phosphate interacts with an NADPH resulting in the release of NADP and glycerol 3-phosphate. Glycerol 3-phosphate reacts with glycerol-3-phosphate O-acyltransferase resulting in the release of 1-acyl-sn-glycerol 3-phosphate (lysophosphatidic acid or LysoPA). The resulting compound reacts with an acyl-CoA via lysophosphatidate acyltransferase, resulting in the release of a phosphatidic acid (PA or 1,2-diacyl-sn-glycerol 3-phosphate). Phosphatidic acid is transported to the mitochondrial outer membrane. Once in, it gets transported into the mitochondrial inner membrane. The phosphatidic acid reacts with cytidine triphosphate through a phosphatidate cytidyltransferase resulting in the release of a CDP-diacylglycerol (CDP-DG). The resulting compound reacts with a glycerol 3-phosphate through a CDP-diacylglycerol-glycerol-3-phosphate 3-phosphatidyltransferase resulting in the release of cytidine monophosphate and phosphatidylglycerophosphate (PGP). PGP reacts with phosphatidylglycerophosphatase GEP4 resulting in the release of phosphatidylglycerol (PG). PG reacts with a CDP-DG through a cardiolipin synthase resulting in the release of CL and cytidine monophosphate. Cardiolipin remodelling begins with the removal of an acyl chain to form 1-monolysocardiolipin (1-MLCL) via the lipase Cld1p. This is followed by the enzyme Taz1p transferring an acyl chain from a phospholipid (e.g. phosphatidylcholine) to reform cardiolipin.

## Proteins
Glycerol-3-phosphate O-acyltransferase 2 (GPT2, P36148); Glycerol-3-phosphate O-acyltransferase 1 (SCT1, P32784); acyl-CoA:lyso-phospholipid acyltransferase (ALE1, Q08548); Probable 1-acyl-sn-glycerol-3-phosphate acyltransferase (SLC1, P33333); Lipase 4 (TGL4, P36165); Lysophosphatidic acid:oleoyl-CoA acyltransferase 1 (LOA1, Q06508); Lipase 5 (TGL5, Q12043); CDP-diacylglycerol--glycerol-3-phosphate 3-phosphatidyltransferase (PGS1, P25578); Phosphatidate cytidylyltransferase, mitochondrial (TAM41, P53230); Phosphatidylglycerophosphatase GEP4, mitochondrial (GEP4, P38812); Protein UPS1, mitochondrial (UPS1, Q05776); Mitochondrial distribution and morphology protein 34 (MDM34, P53083); Phosphatidate cytidylyltransferase (CDS1, P38221); Mitochondrial distribution and morphology protein 35 (MDM35, O60200); Maintenance of mitochondrial morphology protein 1 (MMM1, P41800); Mitochondrial distribution and morphology protein 10 (MDM10, P18409); Mitochondrial distribution and morphology protein 12 (MDM12, Q92328); Cardiolipin synthase (CMP-forming) (CRD1, Q07560); lipase Cldp1 (CENPK1137D_3078, N1P9W4); transacylase Taz1p (CENPK1137D_1833, N1NWI7)

## Metabolites
(2E)-Hexadecenoyl-CoA; 1-MLCL(0:0/14:1(9Z)/15:1(9Z)/16:0); 1-palmitoylglycerol 3-phosphate; 2-MLCL(14:1(9Z)/15:1(9Z)/16:0/0:0); CDP-DG(14:1(9Z)/15:1(9Z)); CDP-DG(16:0/23:1(11Z)); CL(14:1(9Z)/15:1(9Z)/16:0/23:1(11Z)); Coenzyme A; Cytidine monophosphate; Cytidine triphosphate; Glycerol 3-phosphate; Glycerone phosphate; Hydrogen Ion; NADP; NADPH; PA(14:1(9Z)/15:1(9Z)); PG(16:0/16:0); PGP(16:0/16:0); Palmityl-CoA; Phosphate; Pyrophosphate; Water

## Reactions
1. Hydrogen Ion + Glycerone phosphate + NADPH => NADP + Glycerol 3-phosphate
2. (2E)-Hexadecenoyl-CoA + Glycerol 3-phosphate => Coenzyme A + 1-palmitoylglycerol 3-phosphate; enzyme: Glycerol-3-phosphate O-acyltransferase (GPT2, SCT1)
3. Palmityl-CoA + 1-palmitoylglycerol 3-phosphate => Coenzyme A + PA(14:1(9Z)/15:1(9Z)); enzyme: oleoyl-CoA: lysophosphatidate acyltransferase (LOA1, ALE1, TGL4, SLC1, TGL5)
4. Transport: PA(14:1(9Z)/15:1(9Z)) [Mitochondrial Outer Membrane] => PA(14:1(9Z)/15:1(9Z)) [Inner Membrane]; transporter: Ups1/Mdm35p heterodimer (UPS1, MDM35)
5. Transport: PA(14:1(9Z)/15:1(9Z)) [Endoplasmic Reticulum] => PA(14:1(9Z)/15:1(9Z)) [Mitochondrial Outer Membrane]; transporter: ERMES COMPLEX (MMM1, MDM12, MDM10, MDM34)
6. Cytidine triphosphate + PA(14:1(9Z)/15:1(9Z)) + Hydrogen Ion => Pyrophosphate + CDP-DG(14:1(9Z)/15:1(9Z)); enzyme: Phosphatidate cytidylyltransferase (CDS1, TAM41); EC 2.7.7.41
7. Glycerol 3-phosphate + CDP-DG(14:1(9Z)/15:1(9Z)) => Cytidine monophosphate + PGP(16:0/16:0) + Hydrogen Ion; enzyme: CDP-diacylglycerol--glycerol-3-phosphate 3-phosphatidyltransferase (PGS1); EC 2.7.8.5
8. Water + PGP(16:0/16:0) => PG(16:0/16:0) + Phosphate; enzyme: Phosphatidylglycerophosphatase GEP4, mitochondrial (GEP4); EC 3.1.3.27
9. PG(16:0/16:0) + CDP-DG(16:0/23:1(11Z)) => Cytidine monophosphate + Hydrogen Ion + CL(14:1(9Z)/15:1(9Z)/16:0/23:1(11Z)); enzyme: Cardiolipin synthase (CMP-forming) (CRD1); EC 2.7.8.41
10. CL(14:1(9Z)/15:1(9Z)/16:0/23:1(11Z)) => CL(14:1(9Z)/15:1(9Z)/16:0/23:1(11Z)) (the change is not specified)
11. CL(14:1(9Z)/15:1(9Z)/16:0/23:1(11Z)) => 1-MLCL(0:0/14:1(9Z)/15:1(9Z)/16:0); enzyme: lipase Cldp1 (CENPK1137D_3078)
12. 1-MLCL(0:0/14:1(9Z)/15:1(9Z)/16:0) => 2-MLCL(14:1(9Z)/15:1(9Z)/16:0/0:0)
13. 2-MLCL(14:1(9Z)/15:1(9Z)/16:0/0:0) => 2-MLCL(14:1(9Z)/15:1(9Z)/16:0/0:0) (the change is not specified)
14. 2-MLCL(14:1(9Z)/15:1(9Z)/16:0/0:0) => CL(14:1(9Z)/15:1(9Z)/16:0/23:1(11Z)); enzyme: transacylase Taz1p (CENPK1137D_1833)

## References
PMID 8196651, PMID 7961476, PMID 15210723, PMID 7476212, PMID 8789261, PMID 9169874, PMID 11544256, PMID 8196765, PMID 24374639, PMID 7608137, PMID 1332308, PMID 8972579, PMID 8203164

Pathway: Cardiolipin Biosynthesis CL(14:1(9Z)/15:1(9Z)/16:0/23:1(11Z)) (SMP0010084, PW010942)